L_lactis_NZ9000 (DriesClose/Validation-PaRMMoSaHN): glycogen degradation II
Organism: an organism or community that the file does not name
15 reactions and 4 genes.

- Ribose 1-phosphate ⇌ ribose-5-phosphate in the cytosol. D-Ribose 1,5-phosphomutase (EC 5.4.2.7, 2.7.5.6), encoded by KDHFCO_08300.
- beta-D-Glucose + ATP → H+ + ADP + beta-D-Glucose 6-phosphate in the cytosol. ATP:beta-D-glucose 6-phosphotransferase (EC 2.7.1.1, 2.7.1.2), encoded by KDHFCO_11945.
- Glucose-1-phosphate ⇌ beta-D-Glucose 6-phosphate in the cytosol. alpha-D-glucose 1,6-phosphomutase (EC 5.4.2.2, 2.7.5.1), no gene assigned.
- alpha-D-Hexose 1-phosphate ⇌ alpha-D-Hexose 6-phosphate in the cytosol. alpha-D-Hexose 1-phosphate 1,6-phosphomutase (EC 5.4.2.2, 2.7.5.1), no gene assigned.
- Phosphate + Starch → Glucose-1-phosphate + Amylose in the cytosol. 1,4-alpha-D-Glucan:orthophosphate alpha-D-glucosyltransferase (EC 2.4.1.1), encoded by KDHFCO_09675.
- Glucose-1-phosphate ⇌ D-glucose-6-phosphate in the cytosol. alpha-D-Glucose 1-phosphate 1,6-phosphomutase (EC 5.4.2.2, 2.7.5.1), no gene assigned.
- Phosphate + branching glycogen ⇌ Glucose-1-phosphate + glycogen(n-1)branch in the cytosol. glycogen phosphorylase (EC 2.4.1.1), encoded by KDHFCO_09675.
- Maltose + Amylotriose ⇌ D-Glucose + Maltotetraose in the cytosol. Amylomaltase (maltotriose) (EC 2.4.1.25, 2.4.1.3), encoded by KDHFCO_03925.
- D-Glucose + ATP → H+ + ADP + D-glucose-6-phosphate in the cytosol. ATP:D-glucose 6-phosphotransferase (EC 2.7.1.1, 2.7.1.2), encoded by KDHFCO_11945.
- Maltose + Maltotetraose ⇌ D-Glucose + Maltopentaose in the cytosol. Amylomaltase (maltotetraose) (EC 2.4.1.25, 2.4.1.3), encoded by KDHFCO_03925.
- Maltose + Maltopentaose ⇌ D-Glucose + Maltohexaose in the cytosol. Amylomaltase (maltopentaose) (EC 2.4.1.25, 2.4.1.3), encoded by KDHFCO_03925.
- Maltose + Maltohexaose ⇌ D-Glucose + Maltoheptaose in the cytosol. Amylomaltase (maltohexaose) (EC 2.4.1.25, 2.4.1.3), encoded by KDHFCO_03925.
- Ribose 1-phosphate ⇌ alpha-D-Ribose 5-phosphate in the cytosol. D-Ribose 1,5-phosphomutase (EC 5.4.2.7, 2.7.5.6), encoded by KDHFCO_08300.
- ATP + ALPHA-D-GLUCOSE → H+ + ADP + 6-O-phosphonato-alpha-D-glucopyranose in the cytosol. ATP:alpha-D-glucose 6-phosphotransferase (EC 2.7.1.1, 2.7.1.2), encoded by KDHFCO_11945.
- Phosphate + Dextrin → Glucose-1-phosphate + Amylose in the cytosol. R06185 (EC 2.4.1.1), encoded by KDHFCO_09675.